One subsystem of Gut microbiome atlas model msp_0359, a genome-scale metabolic model of Mitsuokella jalaludinii (metagenomic species pangenome msp_0359): 15 reactions.
The model file names no subsystems; reactions are grouped by the subsystem or pathway that their identifiers have in BiGG, VMH, KEGG or MetaCyc, so a group may be only a fragment of its pathway.

1. L-2-Aminoadipate:2-oxoglutarate aminotransferase, EC 2.6.1.39
   2-Oxoglutarate + L-2-Aminoadipate <=> L-Glutamate + 2-Oxoadipate  (cytosol)

2. Acetyl-L,L-diaminopimelate aminotransferase, EC 2.6.1.-
   2-Oxoglutarate + N-acetyl-LL-2,6-diaminopimelate <=> L-Glutamate + L-2-Acetamido-6-oxopimelate  (cytosol)

3. N-Succinyl-L-2,6-diaminoheptanedioate:2-ocoglytarate, EC 2.6.1.17
   2-Oxoglutarate + N-Succinyl-L-2,6-diaminopimelate <=> L-Glutamate + N-Succinyl-L-2-amino-6-oxopimelate  (cytosol)

4. Acetyl-CoA:L-2,3,4,5-tetrahydrodipicolinate N2-acetyltransferase, EC 2.3.1.89
   H2O + Acetyl-CoA + tetrahydrodipicolinate <=> CoA + L-2-Acetamido-6-oxopimelate  (cytosol)

5. N6-Acetyl-LL-2,6-diaminoheptanedioate amidohydrolase, EC 3.5.1.47
   H2O + N-acetyl-LL-2,6-diaminopimelate => Acetate + LL-2,6-Diaminopimelate  (cytosol)

6. N-Succinyl-LL-2,6-diaminoheptanedioate amidohydrolase, EC 3.5.1.18
   H2O + N-Succinyl-L-2,6-diaminopimelate <=> Succinate + LL-2,6-Diaminopimelate  (cytosol)

7. LL-2,6-Diaminoheptanedioate 2-epimerase, EC 5.1.1.7
   LL-2,6-Diaminopimelate <=> meso-2,6-Diaminopimelate  (cytosol)

8. meso-2,6-Diaminoheptanedioate carboxy-lyase, EC 4.1.1.20
   H+ + meso-2,6-Diaminopimelate => CO2 + L-Lysine  (cytosol)

9. N6-(L-1,3-Dicarboxypropyl)-L-lysine:NAD+ oxidoreductase, EC 1.5.1.7
   NADH + 2-Oxoglutarate + L-Lysine + H+ => H2O + NAD + Saccharopine  (cytosol)

10. meso-2,6-diaminoheptanedioate:NADP+ oxidoreductase (deaminating), EC 1.4.1.16
   H2O + NADP + meso-2,6-Diaminopimelate <=> NADPH + NH3 + H+ + L-2-Amino-6-oxopimelate  (cytosol)

11. UDP-N-acetylmuramoyl-L-alanyl-D-glutamate:meso-2,6-, EC 6.3.2.13
   ATP + meso-2,6-Diaminopimelate + UDP-N-acetylmuramoyl-L-alanyl-D-glutamate => ADP + Phosphate + H+ + UDP-N-acetylmuramoyl-L-alanyl-D-gamma-glutamyl-meso-2-6-diaminopimelate  (cytosol)

12. UDP-N-acetylmuramoyl-L-alanyl-D-glutamyl-meso-2,6-, EC 6.3.2.10, 6.3.2.15
   ATP + Ala-Ala + UDP-N-acetylmuramoyl-L-alanyl-D-gamma-glutamyl-meso-2-6-diaminopimelate => ADP + Phosphate + H+ + UDP-N-acetylmuramoyl-L-alanyl-D-glutamyl-6-carboxy-L-lysyl-D-alanyl- D-alanine  (cytosol)

13. LL-2,6-diaminoheptanedioate:2-oxoglutarate aminotransferase, EC 2.6.1.83
   2-Oxoglutarate + LL-2,6-Diaminopimelate => H2O + L-Glutamate + H+ + tetrahydrodipicolinate  (cytosol)

14. 2,3,4,5-Tetrahydrodipicolinate:NAD+ oxidoreductase, EC 1.3.1.26
   NAD + tetrahydrodipicolinate <=> NADH + H+ + Dihydrodipicolinate  (cytosol)

15. 2,3,4,5-Tetrahydrodipicolinate:NADP+ oxidoreductase, EC 1.3.1.26
   NADP + tetrahydrodipicolinate <=> NADPH + H+ + Dihydrodipicolinate  (cytosol)

Subsystem: Lysine biosynthesis